Oxidative Phosphorylation in an organism or community that the file does not name
Subsystem of VcorneaeATCC50505 (maureencarey/paradigm), a genome-scale metabolic model of an organism or community that the file does not name. It holds 8 reactions and 8 genes.
The model file names no subsystems; reactions are grouped by the subsystem or pathway that their identifiers have in BiGG, VMH, KEGG or MetaCyc, so a group may be only a fragment of its pathway.

1. Thioredoxin reductase (NADPH), EC 1.6.4.5, 1.8.1.9
   H+ + NADPH + Oxidized thioredoxin → NADP+ + Reduced thioredoxin  (cytoplasm)
   Genes: VICG_00567-t26_1-p1 or VICG_00568-t26_1-p1

2. Glycerol-3-phosphate dehydrogenase (menaquinone-8)
   Glycerol 3-phosphate + Menaquinone 8 → Dihydroxyacetone phosphate + Menaquinol 8  (cytoplasm)
   Genes: VICG_00066-t26_1-p1

3. Glycerol-3-phosphate dehydrogenase (ubiquinone-8)
   Glycerol 3-phosphate + Ubiquinone-8 → Dihydroxyacetone phosphate + Ubiquinol-8  (cytoplasm)
   Genes: VICG_00066-t26_1-p1

4. Calcium transport via ABC system, EC 3.6.3.8
   ATP [cytoplasm] + Calcium [extracellular] + H2O [cytoplasm] → ADP [cytoplasm] + Calcium [cytoplasm] + H+ [cytoplasm] + Phosphate [cytoplasm]
   Genes: VICG_00715-t26_1-p1

5. Glycerol-3-phosphate dehydrogenase (demethylmenaquinone-8), EC 1.1.99.5
   2-Demethylmenaquinone 8 + Glycerol 3-phosphate → 2-Demethylmenaquinol 8 + Dihydroxyacetone phosphate  (cytoplasm)
   Genes: VICG_00066-t26_1-p1

6. ATP synthase (four protons for one ATP), EC 3.6.3.14
   ADP [cytoplasm] + 4 H+ [extracellular] + Phosphate [cytoplasm] → ATP [cytoplasm] + H2O [cytoplasm] + 3 H+ [cytoplasm]
   Genes: (VICG_00085-t26_1-p1 and VICG_01112-t26_1-p1 and VICG_01476-t26_1-p1) or (VICG_00085-t26_1-p1 and VICG_01112-t26_1-p1) or (VICG_00085-t26_1-p1 and VICG_01476-t26_1-p1) or VICG_00085-t26_1-p1 or VICG_01112-t26_1-p1

7. Inorganic diphosphatase, EC 3.6.1.1
   H2O + Diphosphate → 2 Phosphate  (cytoplasm)
   Genes: VICG_01562-t26_1-p1

8. Inorganic pyrophosphatase, EC 3.6.1.1
   H2O + Diphosphate → 2 Phosphate  (cytoplasm)
   Genes: VICG_01562-t26_1-p1